Galactose metabolism in Ligilactobacillus aviarius
Subsystem of Lactobacillus aviarius strain UMNLAv3 (Tjmoutinho/Lactobacillus), a genome-scale metabolic model of Ligilactobacillus aviarius. It holds 12 reactions and 13 genes.
The model file names no subsystems; reactions are grouped by the subsystem or pathway that their identifiers have in BiGG, VMH, KEGG or MetaCyc, so a group may be only a fragment of its pathway.

- UTP + D-Tagatose 6-phosphate <=> UDP + H+ + D-Tagatose 1,6-biphosphate in the cytosol. UTP:D-Tagatose 6-phosphate 1-phosphotransferase (EC 2.7.1.11), encoded by 1606__SBML_DOT6SBML_DOT__peg_._543 or 1606__SBML_DOT6SBML_DOT__peg_._832.
- CTP + D-Tagatose 6-phosphate <=> H+ + CDP + D-Tagatose 1,6-biphosphate in the cytosol. CTP:D-Tagatose 6-phosphate 1-phosphotransferase (EC 2.7.1.11), encoded by 1606__SBML_DOT6SBML_DOT__peg_._543 or 1606__SBML_DOT6SBML_DOT__peg_._832.
- ATP + D-Tagatose 6-phosphate <=> ADP + H+ + D-Tagatose 1,6-biphosphate in the cytosol. ATP:D-tagatose-6-phosphate 1-phosphotransferase (EC 2.7.1.11, 2.7.1.144, 2.7.1.56), encoded by 1606__SBML_DOT6SBML_DOT__peg_._825 or 1606__SBML_DOT6SBML_DOT__peg_._680 or (1606__SBML_DOT6SBML_DOT__peg_._543 or 1606__SBML_DOT6SBML_DOT__peg_._832) or 1606__SBML_DOT6SBML_DOT__peg_._1537.
- ITP + D-Tagatose 6-phosphate <=> H+ + IDP + D-Tagatose 1,6-biphosphate in the cytosol. ITP:D-Tagatose 6-phosphate 1-phosphotransferase (EC 2.7.1.11), encoded by 1606__SBML_DOT6SBML_DOT__peg_._543 or 1606__SBML_DOT6SBML_DOT__peg_._832.
- UDP-glucose <=> UDP-galactose in the cytosol. UDPglucose 4-epimerase (EC 5.1.3.2), encoded by 1606__SBML_DOT6SBML_DOT__peg_._1108 or 1606__SBML_DOT6SBML_DOT__peg_._14 or 1606__SBML_DOT6SBML_DOT__peg_._1515 or 1606__SBML_DOT6SBML_DOT__peg_._1517 or 1606__SBML_DOT6SBML_DOT__peg_._1535.
- UDP-galactose <=> UDP-D-galacto-1,4-furanose in the cytosol. UDP-D-galactopyranose furanomutase (EC 5.4.99.9), encoded by 1606__SBML_DOT6SBML_DOT__peg_._1215.
- UTP + D-Galactose 1-phosphate <=> PPi + UDP-galactose in the cytosol. UTP:alpha-D-galactose-1-phosphate uridylyltransferase (EC 2.7.7.10), encoded by 1606__SBML_DOT6SBML_DOT__peg_._1538.
- H2O + Stachyose => Galactose + Melitose in the cytosol. a-galactosidase (stachyose) (EC 3.2.1.22), encoded by 1606__SBML_DOT6SBML_DOT__peg_._1539.
- H2O + Melibiose <=> D-Glucose + Galactose in the cytosol. melibiose galactohydrolase (EC 3.2.1.22), encoded by 1606__SBML_DOT6SBML_DOT__peg_._1539.
- ATP + Galactose <=> ADP + H+ + D-Galactose 1-phosphate in the cytosol. ATP:D-galactose 1-phosphotransferase (EC 2.7.1.6), encoded by 1606__SBML_DOT6SBML_DOT__peg_._1537.
- H2O + Melitose => Sucrose + Galactose in the cytosol. Raffinose galactohydrolase (EC 3.2.1.22), encoded by 1606__SBML_DOT6SBML_DOT__peg_._1539.
- H2O + Manninotriose => Galactose + Melibiose in the cytosol. rxn03838 (EC 3.2.1.22), encoded by 1606__SBML_DOT6SBML_DOT__peg_._1539.

Genes: 1606__SBML_DOT6SBML_DOT__peg_._543, 1606__SBML_DOT6SBML_DOT__peg_._832, 1606__SBML_DOT6SBML_DOT__peg_._825, 1606__SBML_DOT6SBML_DOT__peg_._680, 1606__SBML_DOT6SBML_DOT__peg_._1537, 1606__SBML_DOT6SBML_DOT__peg_._1108, 1606__SBML_DOT6SBML_DOT__peg_._14, 1606__SBML_DOT6SBML_DOT__peg_._1515, 1606__SBML_DOT6SBML_DOT__peg_._1517, 1606__SBML_DOT6SBML_DOT__peg_._1535, 1606__SBML_DOT6SBML_DOT__peg_._1215, 1606__SBML_DOT6SBML_DOT__peg_._1539, 1606__SBML_DOT6SBML_DOT__peg_._1538